Degradation of aromatic compounds - Salmonella enterica subsp. enterica serovar Choleraesuis
KEGG pathway sec01220
Organism: Salmonella enterica subsp. enterica serovar Choleraesuis (Prokaryotes > Bacteria > Enterobacteria > Salmonella)
Derived from the reference map by orthology, which does not show that the pathway is active here.
Class: Pathway map

## Homoprotocatechuate degradation, homoprotocatechuate => 2-oxohept-3-enedioate (module M00533, complete in this genome)
1) 3,4-Dihydroxyphenylacetate => 2-Hydroxy-5-carboxymethylmuconate semialdehyde. 3,4-Dihydroxyphenylacetate + Oxygen <=> 2-Hydroxy-5-carboxymethylmuconate semialdehyde (R03303, EC 1.13.11.15). Catalysed by 3,4-dihydroxyphenylacetate 2,3-dioxygenase: hpaD (SCH_1053).
2) 2-Hydroxy-5-carboxymethylmuconate semialdehyde => 5-Carboxymethyl-2-hydroxymuconate. 2-Hydroxy-5-carboxymethylmuconate semialdehyde + NAD+ + H2O <=> 5-Carboxymethyl-2-hydroxymuconate + NADH + H+ (R04418, EC 1.2.1.60). Catalysed by 5-carboxymethyl-2-hydroxymuconic-semialdehyde dehydrogenase: hpaE (SCH_1052).
3) 5-Carboxymethyl-2-hydroxymuconate <=> 5-Carboxy-2-oxohept-3-enedioate (R04379, EC 5.3.3.10). Catalysed by 5-carboxymethyl-2-hydroxymuconate isomerase: hpaF (SCH_1054).
4) 5-Carboxy-2-oxohept-3-enedioate => 2-Hydroxyhepta-2,4-dienedioate. 5-Carboxy-2-oxohept-3-enedioate <=> 2-Hydroxyhepta-2,4-dienedioate + CO2 (R04380, EC 4.1.1.68). Catalysed by 5-oxopent-3-ene-1,2,5-tricarboxylate decarboxylase / 2-hydroxyhepta-2,4-diene-1,7-dioate isomerase: hpaG (SCH_1051).
5) 2-Hydroxyhepta-2,4-dienedioate => 2-Oxohept-3-enedioate. 2-Oxohept-3-enedioate <=> 2-Hydroxyhepta-2,4-dienedioate (R04134, EC 5.3.3.-). Catalysed by 5-oxopent-3-ene-1,2,5-tricarboxylate decarboxylase / 2-hydroxyhepta-2,4-diene-1,7-dioate isomerase: hpaG.

## Further reactions
- Acetaldehyde => Acetyl-CoA. Acetaldehyde + CoA + NAD+ <=> Acetyl-CoA + NADH + H+ (R00228, EC 1.2.1.10). Catalysed by acetaldehyde dehydrogenase / alcohol dehydrogenase: adhE (SCH_1744).
- Phenol => 4-Hydroxybenzoate. 4-Hydroxybenzoate <=> Phenol + CO2 (R01238, EC 4.1.1.61). Catalysed by vanillate/4-hydroxybenzoate decarboxylase subunit C: vdcC (SCH_2852); flavin prenyltransferase: ubiX (SCH_2358), pad (SCH_2851); vanillate/4-hydroxybenzoate decarboxylase subunit D: SCH_2853.
- 4-Hydroxyphenylacetate => 3,4-Dihydroxyphenylacetate. 4-Hydroxyphenylacetate + Oxygen + NADH + H+ <=> 3,4-Dihydroxyphenylacetate + NAD+ + H2O (R02698, EC 1.14.14.9). Catalysed by 4-hydroxyphenylacetate 3-monooxygenase: hpaB (SCH_1049); flavin reductase (NADH): hpaC (SCH_1048).
- 1-Hydroxymethylnaphthalene => 1-Naphthaldehyde. 1-Hydroxymethylnaphthalene + NAD+ <=> 1-Naphthaldehyde + NADH + H+ (R06917, EC 1.1.1.1). Catalysed by alcohol dehydrogenase: adh2 (SCH_3934); S-(hydroxymethyl)glutathione dehydrogenase / alcohol dehydrogenase: adh3 (SCH_1622); acetaldehyde dehydrogenase / alcohol dehydrogenase: adhE; alcohol dehydrogenase, propanol-preferring: adhP (SCH_1568).
- (2-Naphthyl)methanol => 2-Naphthaldehyde. (2-Naphthyl)methanol + NAD+ <=> 2-Naphthaldehyde + NADH + H+ (R06927, EC 1.1.1.1). Catalysed by alcohol dehydrogenase: adh2; S-(hydroxymethyl)glutathione dehydrogenase / alcohol dehydrogenase: adh3; acetaldehyde dehydrogenase / alcohol dehydrogenase: adhE; alcohol dehydrogenase, propanol-preferring: adhP.

## Modules complete in this genome
- Homoprotocatechuate degradation, homoprotocatechuate => 2-oxohept-3-enedioate (M00533)
